EMBL GEMs Sinorhizobium fredii HH103: Glyoxylate and dicarboxylate metabolism
Organism: Sinorhizobium fredii HH103
4 reactions and 8 genes.
The model file names no subsystems; reactions are grouped by the subsystem or pathway that their identifiers have in BiGG, VMH, KEGG or MetaCyc, so a group may be only a fragment of its pathway.

1. Glycolate oxidase, EC 1.1.3.15
   Glycolate + O2 -> Glyoxylate + Hydrogen peroxide  (cytosol)
   Genes: WP_014329233.1 or (WP_014327474.1 and WP_014327475.1 and WP_014327477.1)

2. Glyoxylate oxidase
   Glyoxylate + H2O + NAD+ -> 2 H+ + NADH + Oxalate  (cytosol)
   Genes: WP_014329122.1 or WP_037447372.1

3. Glyoxylate dehydrogenase, EC 1.2.3.5
   Glyoxylate + H2O + O2 -> H+ + Hydrogen peroxide + Oxalate  (cytosol)
   Genes: WP_015633476.1

4. Glycine oxidase, EC 1.4.3.19, 1.4.3.3
   Glycine + H2O + O2 -> Glyoxylate + Hydrogen peroxide + Ammonium  (cytosol)
   Genes: WP_014332680.1

Genes: WP_014329122.1, WP_037447372.1, WP_015633476.1, WP_014329233.1, WP_014327474.1, WP_014327475.1, WP_014327477.1, WP_014332680.1